SRR9220429.asm1 (Gibbons-Lab/2021_microbiome_course_data): Transport of unknown mechanism
Organism: an organism or community that the file does not name
5 reactions and 1 gene.
The model file names no subsystems; reactions are grouped by the subsystem or pathway that their identifiers have in BiGG, VMH, KEGG or MetaCyc, so a group may be only a fragment of its pathway.

1. Acetamide transport, extracellular (ADtr)
   Acetamide [extracellular space] -> Acetamide [cytosol]
   MetaNetX MNXR95496

2. Release of biotin across the basolatral membrane (BTNTe)
   Biotin [cytosol] <-> Biotin [extracellular space]
   Rhea 28458, 28459; MetaNetX MNXR96333

3. HAMt
   Hydroxylamine [extracellular space] -> Hydroxylamine [cytosol]

4. IBTOLt
   Isobutanol [cytosol] -> Isobutanol [extracellular space]

5. Inorganic phosphate exchange, diffusion (PIt)
   Phosphate [cytosol] -> Phosphate [extracellular space]
   Genes: k141_2594_22
   Rhea 32823, 32824; MetaNetX MNXR102871